Oxidative phosphorylation - Arsenophonus apicola aApi_AU
KEGG pathway aapc00190
Organism: Arsenophonus apicola aApi_AU (Prokaryotes > Bacteria > Enterobacteria > Arsenophonus)
Genes are placed on KEGG's reference pathway by orthology. The organism may not use every step.
Only part of this genome's gene assignments is listed here.
Class: Metabolism > Energy metabolism

[Reactions]
- Succinate + Quinone => Fumarate + Hydroquinone. Quinone + Succinate <=> Hydroquinone + Fumarate (R02164, EC 1.3.5.1). Catalysed by succinate dehydrogenase flavoprotein subunit: sdhA (QG404_10640); succinate dehydrogenase iron-sulfur subunit: QG404_10635; succinate dehydrogenase cytochrome b subunit: sdhC (QG404_10650); succinate dehydrogenase membrane anchor subunit: sdhD (QG404_10645); succinate dehydrogenase flavoprotein subunit: frdA (QG404_13430); succinate dehydrogenase iron-sulfur subunit: QG404_13435; succinate dehydrogenase subunit C: frdC (QG404_13440); succinate dehydrogenase subunit D: frdD (QG404_13445).
- Ubiquinone + NADH + H+ => Ubiquinol + NAD+. Ubiquinone + NADH + H+ + 4 H+ <=> Ubiquinol + NAD+ + 4 H+ (R11945, EC 7.1.1.2). Catalysed by NADH-quinone oxidoreductase subunit A: QG404_06645; NADH-quinone oxidoreductase subunit B: QG404_06650; NADH-quinone oxidoreductase subunit E: nuoE (QG404_06660); NADH-quinone oxidoreductase subunit F: nuoF (QG404_06665); NADH-quinone oxidoreductase subunit G: nuoG (QG404_06670); NADH-quinone oxidoreductase subunit H: nuoH (QG404_06675); NADH-quinone oxidoreductase subunit I: nuoI (QG404_06680); NADH-quinone oxidoreductase subunit J: nuoJ (QG404_06685); NADH-quinone oxidoreductase subunit K: nuoK (QG404_06690); NADH-quinone oxidoreductase subunit L: nuoL (QG404_06695); NADH-quinone oxidoreductase subunit M: nuoM (QG404_06700); NADH-quinone oxidoreductase subunit N: nuoN (QG404_06705); NADH-quinone oxidoreductase subunit C/D: nuoC (QG404_06655).

[Other genes on the map]
- cydX (QG404_10595): cytochrome bd-I oxidase subunit CydX [K00424; EC 7.1.1.7]
- cydA (QG404_10605): cytochrome ubiquinol oxidase subunit I [K00425; EC 7.1.1.7]
- cydB (QG404_10600): cytochrome d ubiquinol oxidase subunit II [K00426; EC 7.1.1.7]
- ppk1 (QG404_07670): polyphosphate kinase 1 [K00937; EC 2.7.4.1]
- ppa (QG404_02385): inorganic diphosphatase [K01507; EC 3.6.1.1]
- atpB (QG404_14895): F-type H+-transporting ATPase subunit a [K02108]
- atpF (QG404_14885): F-type H+-transporting ATPase subunit b [K02109]
- atpE (QG404_14890): F-type H+-transporting ATPase subunit c [K02110]
- atpA (QG404_14875): F0F1 ATP synthase subunit alpha [K02111; EC 7.1.2.2, 7.2.2.1]
- atpD (QG404_14865): F0F1 ATP synthase subunit beta [K02112; EC 7.1.2.2, 7.2.2.1]
- atpH (QG404_14880): F-type H+-transporting ATPase subunit delta [K02113]
- atpG (QG404_14870): F-type H+-transporting ATPase subunit gamma [K02115]
- cyoE (QG404_04355): heme o synthase [K02257; EC 2.5.1.141]
- cyoA (QG404_04375): cytochrome o ubiquinol oxidase subunit II [K02297; EC 7.1.1.3]
- cyoB (QG404_04370): cytochrome o ubiquinol oxidase subunit I [K02298; EC 7.1.1.3]
- QG404_04365: cytochrome o ubiquinol oxidase subunit III [K02299]
- QG404_07080: NAD(P)/FAD-dependent oxidoreductase [K03885; EC 1.6.5.9]

[Modules complete in this genome]
- Fumarate reductase, prokaryotes (M00150)
- Cytochrome bd ubiquinol oxidase (M00153)
- NADH:quinone oxidoreductase, prokaryotes (M00144)
- Succinate dehydrogenase, prokaryotes (M00149)
- F-type ATPase, prokaryotes and chloroplasts (M00157)
